Transport, Outer Membrane in an organism or community that the file does not name
Subsystem of E. coli iJR904 (bioasp/meneco-pp), a genome-scale metabolic model of an organism or community that the file does not name. It holds 42 reactions.
The model file names no subsystems; reactions are grouped by the subsystem or pathway that their identifiers have in BiGG, VMH, KEGG or MetaCyc, so a group may be only a fragment of its pathway.

1. 1,4-alpha-D-glucan transport via diffusion (extracellular to periplasm) irreversible (14GLUCANtexi), EC 2.4.1.161
   1,4-alpha-D-glucan [extraorganism] -> 1,4-alpha-D-glucan [periplasm]

2. N-acetylneuraminate transport via diffusion (extracellular to periplasm) (ACNAMtex)
   N-Acetylneuraminate [extraorganism] <-> N-Acetylneuraminate [periplasm]

3. Adenosine transport via diffusion (extracellular to periplasm) (ADNtex)
   Adenosine [extraorganism] <-> Adenosine [periplasm]

4. Adenosylcobalimin transport via ton system (extermal) (ADOCBLtonex)
   Adenosylcobalamin [extraorganism] + H+ [periplasm] -> H+ [cytosol] + Adenosylcobalamin [periplasm]

5. Aerobactin secretion (to extracellular) (ARBTNtex)
   Aerobactin minus Fe3 [periplasm] + H+ [periplasm] -> H+ [cytosol] + Aerobactin minus Fe3 [extraorganism]

6. Cobinamide transport via ton system (extermal) (CBItonex)
   Cobinamide [extraorganism] + H+ [periplasm] -> H+ [cytosol] + Cobinamide [periplasm]

7. Cob(1)alamin transport via ton system (extermal) (CBL1tonex)
   Cob(I)alamin [extraorganism] + H+ [periplasm] -> Cob(I)alamin [periplasm] + H+ [cytosol]

8. Chloramphenicol transport via TolC system (CMtpp)
   Chloramphenicol [periplasm] + H+ [periplasm] -> Chloramphenicol [extraorganism] + H+ [cytosol]

9. Coprogen transport via ton system (extracellular) (CPGNtonex)
   Coprogen [extraorganism] + H+ [periplasm] -> H+ [cytosol] + Coprogen [periplasm]

10. Copper transport out via proton antiport (CUt3)
   Cu+ [cytosol] + H+ [extraorganism] -> H+ [cytosol] + Cu+ [extraorganism]

11. Deoxyadenosine transport via diffusion (extracellular to periplasm) (DADNtex)
   dad-2 [extraorganism] <-> dad-2 [periplasm]

12. Deoxycytidine transport via diffusion (extracellular to periplasm) (DCYTtex)
   Deoxycytidine [extraorganism] <-> Deoxycytidine [periplasm]

13. Fatty acid (dodecanoate) transport via facilitated irreversible diffusion (extracellular to periplasm) (DDCAtexi)
   Dodecanoate (n-C12:0) [extraorganism] -> Dodecanoate (n-C12:0) [periplasm]

14. Doxorubicin transport via TolC system (DOXRBCNtpp)
   Doxorubicin [periplasm] + H+ [periplasm] -> H+ [cytosol] + Doxorubicin [extraorganism]

15. Deoxyuridine transport via diffusion (extracellular to periplasm) (DURItex)
   Deoxyuridine [extraorganism] <-> Deoxyuridine [periplasm]

16. Ferric-dicitrate transport via ton system (extracellular) (FE3DCITtonex)
   Fe(III)dicitrate [extraorganism] + H+ [periplasm] -> Fe(III)dicitrate [periplasm] + H+ [cytosol]

17. Ferric 2,3-dihydroxybenzoylserine transport via ton system (extracellular) (FE3DHBZStonex)
   Ferric 2,3-dihydroxybenzoylserine [extraorganism] + H+ [periplasm] -> H+ [cytosol] + Ferric 2,3-dihydroxybenzoylserine [periplasm]

18. Fe(III)hydroxamine transport via ton system (extracellular) (FE3HOXtonex)
   Fe(III)hydroxamate [extraorganism] + H+ [periplasm] -> H+ [cytosol] + Fe(III)hydroxamate [periplasm]

19. Fe-enterobactin transport via ton system (extracellular) (FEENTERtonex)
   Fe-enterobactin [extraorganism] + H+ [periplasm] -> H+ [cytosol] + Fe-enterobactin [periplasm]

20. Ferroxamine transport via ton system (extracellular) (FEOXAMtonex)
   Generic ferrioxamine-Fe-III [extraorganism] + H+ [periplasm] -> Generic ferrioxamine-Fe-III [periplasm] + H+ [cytosol]

21. Fusidic acid transport via TolC system (FUSAtpp)
   Fusidic acid [periplasm] + H+ [periplasm] -> Fusidic acid [extraorganism] + H+ [cytosol]

22. Guanine transport via diffusion (extracellular to periplasm) (GUAtex)
   Guanine [extraorganism] <-> Guanine [periplasm]

23. Hexadecanoate transport via facilitated irreversible diffusion (extracellular to periplasm) (HDCAtexi)
   Hexadecanoate (n-C16:0) [extraorganism] -> Hexadecanoate (n-C16:0) [periplasm]

24. Hexadecenoate transport via facilitated irreversible diffusion (extracellular to periplasm) (HDCEAtexi)
   Hexadecenoate (n-C16:1) [extraorganism] -> Hexadecenoate (n-C16:1) [periplasm]

25. Inosine transport via diffusion (extracellular to periplasm) (INStex)
   Inosine [extraorganism] <-> Inosine [periplasm]

26. MaltopentaoseMaltotriose transport via diffusion (extracellular to periplasm) irreversible (MALTPTtexi)
   Maltopentaose [extraorganism] -> Maltopentaose [periplasm]

27. Maltotriose transport via diffusion (extracellular to periplasm) irreversible (MALTTRtexi)
   Maltotriose C18H32O16 [extraorganism] -> Maltotriose C18H32O16 [periplasm]

28. MaltotetraoseMaltotriose transport via diffusion (extracellular to periplasm) irreversible (MALTTTRtexi)
   Maltotetraose [extraorganism] -> Maltotetraose [periplasm]

29. MaltoseMaltotriose transport via diffusion (extracellular to periplasm) irreversible (MALTtexi)
   Maltose C12H22O11 [extraorganism] -> Maltose C12H22O11 [periplasm]

30. Minocycline transport via TolC system (MINCYCtpp)
   H+ [periplasm] + Minocycline [periplasm] -> H+ [cytosol] + Minocycline [extraorganism]

31. Myo-inositol phosphate transport via diffusion (extracellular to periplasm) (MINOHPtexi)
   Myo-Inositol hexakisphosphate [extraorganism] -> Myo-Inositol hexakisphosphate [periplasm]

32. Octadecanoate transport via facilitated irreversible diffusion (extracellular to periplasm) (OCDCAtexi)
   Octadecanoate (n-C18:0) [extraorganism] -> Octadecanoate (n-C18:0) [periplasm]

33. Octadecenoate (n-C18:1) transport via facilitated irreversible diffusion (extracellular to periplasm) (OCDCEAtexi)
   Octadecenoate (n-C18:1) [extraorganism] -> Octadecenoate (n-C18:1) [periplasm]

34. Protoheme transport irreversible out via diffusion (periplasm to extracellular) (PHEMEtiex)
   Protoheme C34H30FeN4O4 [periplasm] -> Protoheme C34H30FeN4O4 [extraorganism]

35. Tetradecanoate transport via facilitated irreversible diffusion (extracellular to periplasm) (TTDCAtexi)
   Tetradecanoate (n-C14:0) [extraorganism] -> Tetradecanoate (n-C14:0) [periplasm]

36. Tetradecenoate transport via facilitated irreversible diffusion (extracellular to periplasm) (TTDCEAtexi)
   Tetradecenoate (n-C14:1) [extraorganism] -> Tetradecenoate (n-C14:1) [periplasm]

37. Tetracycline transport via TolC system (TTRCYCtpp)
   H+ [periplasm] + Tetracycline [periplasm] -> Tetracycline [extraorganism] + H+ [cytosol]

38. Uridine transport via diffusion (extracellular to periplasm) (URItex)
   Uridine [extraorganism] <-> Uridine [periplasm]

39. Novobiocin transport via diffusion (extracellular to periplasm) (NOVBCNtex)
   Novobiocin [extraorganism] <-> Novobiocin [periplasm]

40. Novobiocin transport via TolC system (NOVBCNtpp)
   H+ [periplasm] + Novobiocin [periplasm] -> H+ [cytosol] + Novobiocin [extraorganism]

41. Rifampin transport via diffusion (extracellular to periplasm) (RFAMPtex)
   Rifampin [extraorganism] <-> Rifampin [periplasm]

42. Rifampin transport via TolC system (RFAMPtpp)
   H+ [periplasm] + Rifampin [periplasm] -> H+ [cytosol] + Rifampin [extraorganism]